# One carbon pool by folate - Listeria monocytogenes Lm60 (serotype 1/2a)
KEGG pathway lmom00670
Organism: Listeria monocytogenes Lm60 (serotype 1/2a) (Prokaryotes > Bacteria > Bacilli > Listeria)
Genes are placed on KEGG's reference pathway by orthology. The organism may not use every step.
Class: Metabolism > Metabolism of cofactors and vitamins

## C1-unit interconversion, prokaryotes (module M00140, complete in this genome)
1. Tetrahydrofolate <=> 5,10-Methylenetetrahydrofolate. 5,10-Methylenetetrahydrofolate + Glycine + H2O <=> Tetrahydrofolate + L-Serine (R00945, EC 2.1.2.1). Catalysed by glycine hydroxymethyltransferase: IJ09_12105.
2. 5,10-Methylenetetrahydrofolate <=> 5,10-Methenyltetrahydrofolate. 5,10-Methylenetetrahydrofolate + NADP+ <=> 5,10-Methenyltetrahydrofolate + NADPH (R01220, EC 1.5.1.5). Catalysed by methylenetetrahydrofolate dehydrogenase (NADP+) / methenyltetrahydrofolate cyclohydrolase: IJ09_03210.
3. 5,10-Methenyltetrahydrofolate <=> 10-Formyltetrahydrofolate. 5,10-Methenyltetrahydrofolate + H2O <=> 10-Formyltetrahydrofolate + H+ (R01655, EC 3.5.4.9). Catalysed by methylenetetrahydrofolate dehydrogenase (NADP+) / methenyltetrahydrofolate cyclohydrolase: IJ09_03210.
4. 10-Formyltetrahydrofolate <=> Tetrahydrofolate. Tetrahydrofolate + Formate + ATP <=> ADP + Orthophosphate + 10-Formyltetrahydrofolate (R00943, EC 6.3.4.3). Catalysed by formate--tetrahydrofolate ligase: IJ09_00450.

## Further reactions
  L-Methionine => S-Adenosyl-L-methionine. Orthophosphate + Diphosphate + S-Adenosyl-L-methionine <=> ATP + L-Methionine + H2O (R00177, EC 2.5.1.6). Catalysed by S-adenosylmethionine synthetase: IJ09_01655.
  5-Methyltetrahydrofolate <=> Tetrahydrofolate. 5-Methyltetrahydrofolate + L-Homocysteine <=> Tetrahydrofolate + L-Methionine (R00946, EC 2.1.1.13). Catalysed by methionine synthase / methylenetetrahydrofolate reductase (NADH): IJ09_01585.
  Tetrahydrofolate <=> 5,10-Methylenetetrahydrofolate. [Protein]-S8-aminomethyldihydrolipoyllysine + Tetrahydrofolate <=> Dihydrolipoylprotein + 5,10-Methylenetetrahydrofolate + Ammonia (R04125, EC 2.1.2.10). Catalysed by glycine cleavage system T protein (aminomethyltransferase): IJ09_03270.
  5,10-Methylenetetrahydrofolate <=> Dihydrofolate. dUMP + 5,10-Methylenetetrahydrofolate <=> Dihydrofolate + dTMP (R02101, EC 2.1.1.45). Catalysed by thymidylate synthase: IJ09_00460.
  Dihydrofolate <=> Tetrahydrofolate. Tetrahydrofolate + NAD+ <=> Dihydrofolate + NADH + H+ (R00936, EC 1.5.1.3). Catalysed by dihydrofolate reductase: IJ09_00465.
  Dihydrofolate <=> Tetrahydrofolate. Tetrahydrofolate + NADP+ <=> Dihydrofolate + NADPH + H+ (R00939, EC 1.5.1.3). Catalysed by dihydrofolate reductase: IJ09_00465.
  5,10-Methylenetetrahydrofolate => 5-Methyltetrahydrofolate. 5-Methyltetrahydrofolate + NAD+ <=> 5,10-Methylenetetrahydrofolate + NADH + H+ (R07168, EC 1.5.1.54). Catalysed by methionine synthase / methylenetetrahydrofolate reductase (NADH): IJ09_01585.
  5,10-Methenyltetrahydrofolate => Folinic acid. Folinic acid <=> 5,10-Methenyltetrahydrofolate + H2O (R02300, EC 2.1.2.10). Catalysed by glycine cleavage system T protein (aminomethyltransferase): IJ09_03270.
  Folinic acid => 5,10-Methenyltetrahydrofolate. ATP + Folinic acid + H+ <=> ADP + Orthophosphate + 5,10-Methenyltetrahydrofolate (R02301, EC 6.3.3.2). Catalysed by 5-formyltetrahydrofolate cyclo-ligase: IJ09_03330.
  5,10-Methenyltetrahydrofolate => Tetrahydrofolate. 5'-Phosphoribosylglycinamide + 5,10-Methenyltetrahydrofolate + H2O <=> 5'-Phosphoribosyl-N-formylglycinamide + Tetrahydrofolate (R04326, EC 2.1.2.2). Catalysed by phosphoribosylglycinamide formyltransferase 1: IJ09_01025.
  10-Formyltetrahydrofolate <=> Tetrahydrofolate. 10-Formyltetrahydrofolate + 5'-Phosphoribosylglycinamide <=> Tetrahydrofolate + 5'-Phosphoribosyl-N-formylglycinamide (R04325, EC 2.1.2.2). Catalysed by phosphoribosylglycinamide formyltransferase 1: IJ09_01025.
  10-Formyltetrahydrofolate <=> Tetrahydrofolate. 10-Formyltetrahydrofolate + 1-(5'-Phosphoribosyl)-5-amino-4-imidazolecarboxamide <=> Tetrahydrofolate + 1-(5'-Phosphoribosyl)-5-formamido-4-imidazolecarboxamide (R04560, EC 2.1.2.3). Catalysed by phosphoribosylaminoimidazolecarboxamide formyltransferase / IMP cyclohydrolase: purH (IJ09_01030).
  Folate => Tetrahydrofolate. Tetrahydrofolate + 2 NAD+ <=> Folate + 2 NADH + 2 H+ (R00937, EC 1.5.1.3). Catalysed by dihydrofolate reductase: IJ09_00465.
  Folate => Tetrahydrofolate. Tetrahydrofolate + 2 NADP+ <=> Folate + 2 NADPH + 2 H+ (R00940, EC 1.5.1.3). Catalysed by dihydrofolate reductase: IJ09_00465.
  Folate <=> Dihydrofolate. Dihydrofolate + NAD+ <=> Folate + NADH + H+ (R02235, EC 1.5.1.3). Catalysed by dihydrofolate reductase: IJ09_00465.
  Folate <=> Dihydrofolate. Dihydrofolate + NADP+ <=> Folate + NADPH + H+ (R02236, EC 1.5.1.3). Catalysed by dihydrofolate reductase: IJ09_00465.

## Other genes on the map
  IJ09_03265: glycine dehydrogenase [K00282; EC 1.4.4.2]
  IJ09_03260: glycine dehydrogenase [K00283; EC 1.4.4.2]
  IJ09_03155: dihydrolipoamide dehydrogenase [K00382; EC 1.8.1.4]
  IJ09_05015: dihydrolipoamide dehydrogenase [K00382; EC 1.8.1.4]
  IJ09_12685: glycine cleavage system protein H [K02437]

## Modules complete in this genome
  C1-unit interconversion, prokaryotes (M00140)
  Glycine cleavage system (M00621)
